One subsystem of filtered-Reactions.tbl (DriesClose/Validation-PaRMMoSaHN), a genome-scale metabolic model of an organism or community that the file does not name: 15 reactions and 4 genes.

1. cellobiose glucohydrolase, EC 3.2.1.21
   H2O + CELB → 2 beta-D-Glucose  (cytosol)
   Genes: BCPNCO_02160 or BCPNCO_05725 or BCPNCO_15145 or BCPNCO_19160

2. cellobiose glucohydrolase, EC 3.2.1.21
   H2O + CELB → 2 D-Glucose  (cytosol)
   Genes: BCPNCO_02160 or BCPNCO_05725 or BCPNCO_15145 or BCPNCO_19160

3. beta-glucosidase (methyl-alpha-D-glucoside), EC 3.2.1.21
   H2O + alpha-Methyl-D-glucoside ⇌ D-Glucose + Methanol  (cytosol)
   Genes: BCPNCO_02160 or BCPNCO_05725 or BCPNCO_15145 or BCPNCO_19160

4. beta-glucosidase, EC 3.2.1.21
   H2O + beta-Methylglucoside ⇌ D-Glucose + Methanol  (cytosol)
   Genes: BCPNCO_02160 or BCPNCO_05725 or BCPNCO_15145 or BCPNCO_19160

5. beta-D-Glucosyl-2-coumarinate glucohydrolase, EC 3.2.1.21
   H2O + beta-D-Glucosyl-2-coumarinate → D-Glucose + 2-Coumarinate  (cytosol)
   Genes: BCPNCO_02160 or BCPNCO_05725 or BCPNCO_15145 or BCPNCO_19160

6. D-Glucoside glucohydrolase, EC 3.2.1.21
   H2O + D-Glucoside → D-Glucose + ROH  (cytosol)
   Genes: BCPNCO_02160 or BCPNCO_05725 or BCPNCO_15145 or BCPNCO_19160

7. Cyanoglycoside glucohydrolase, EC 3.2.1.21
   H2O + Cyanoglycoside → D-Glucose + Cyanohydrin  (cytosol)
   Genes: BCPNCO_02160 or BCPNCO_05725 or BCPNCO_15145 or BCPNCO_19160

8. cellobiose glucohydrolase, EC 3.2.1.21
   H2O + beta-Cellobiose → 2 beta-D-Glucose  (cytosol)
   Genes: BCPNCO_02160 or BCPNCO_05725 or BCPNCO_15145 or BCPNCO_19160

9. cellobiose glucohydrolase, EC 3.2.1.21
   H2O + alpha-Cellobiose → 2 ALPHA-D-GLUCOSE  (cytosol)
   Genes: BCPNCO_02160 or BCPNCO_05725 or BCPNCO_15145 or BCPNCO_19160

10. Cyanoglycoside glucohydrolase, EC 3.2.1.21
   H2O + Cyanoglycoside → beta-D-Glucose + Cyanohydrin  (cytosol)
   Genes: BCPNCO_02160 or BCPNCO_05725 or BCPNCO_15145 or BCPNCO_19160

11. Cyanoglycoside glucohydrolase, EC 3.2.1.21
   H2O + Cyanoglycoside → Cyanohydrin + ALPHA-D-GLUCOSE  (cytosol)
   Genes: BCPNCO_02160 or BCPNCO_05725 or BCPNCO_15145 or BCPNCO_19160

12. beta-D-Glucosyl-2-coumarinate glucohydrolase, EC 3.2.1.21
   H2O + beta-D-Glucosyl-2-coumarinate → beta-D-Glucose + 2-Coumarinate  (cytosol)
   Genes: BCPNCO_02160 or BCPNCO_05725 or BCPNCO_15145 or BCPNCO_19160

13. beta-D-Glucosyl-2-coumarinate glucohydrolase, EC 3.2.1.21
   H2O + beta-D-Glucosyl-2-coumarinate → 2-Coumarinate + ALPHA-D-GLUCOSE  (cytosol)
   Genes: BCPNCO_02160 or BCPNCO_05725 or BCPNCO_15145 or BCPNCO_19160

14. 1,4-beta-D-Glucan glucohydrolase, EC 3.2.1.21
   H2O + Cellulose → beta-D-Glucose  (cytosol)
   Genes: BCPNCO_02160 or BCPNCO_05725 or BCPNCO_15145 or BCPNCO_19160

15. Extracellular cellulose degradation, EC 3.2.1.21
   499 H2O + Cellulose-e0 → 500 D-Glucose  (extracellular space)
   Genes: BCPNCO_02160 or BCPNCO_05725 or BCPNCO_15145 or BCPNCO_19160

Genes: BCPNCO_02160, BCPNCO_05725, BCPNCO_15145, BCPNCO_19160

Subsystem: linamarin degradation